# Mycolic acid biosynthesis - Campylobacter jejuni 32488
KEGG pathway cjz00074
Organism: Campylobacter jejuni 32488 (Prokaryotes > Bacteria > Campylobacterota > Campylobacter)
Projected from a reference pathway through KEGG orthologs, so not all of it need apply to this organism.
Class: Metabolism > Lipid metabolism

Mycolic acids are alpha-alkyl, beta-hydroxy long-chain fatty acids, which are essential components of the cell walls of mycobacteria and related bacteria such as Nocardia and Rhodococcus. The structures of mycolic acids are composed of a meromycolic chain and an alpha-branch. Functional groups and carbon chain lengths vary depending on the genus, species and strain levels of bacteria. Corynebacteria also synthesize mycolic acids, called corynomycolic acids, which are shorter and less modified than mycobacterial mycolic acids. In mycobacteria, the biosynthetic pathway starts with de novo synthesis and elongation of fatty acids by FAS I and FAS II, respectively. FAS II products undergo further elongation, desaturation and modification to produce meromycolic acids, while carboxylation of very-long-chain acyl-CoA further elongated by FAS I yields carboxyacyl-CoA (alpha-branch). Mycolic beta-ketoester formed by condensation of the activated meromycolic chain and the carboxylated acyl chain, upon reduction, leads to the mature mycolate, TMM (trehalose monomycolate). Mycolyltransferase (Ag85) then catalyzes the transfer of a mycolate from TMM to the cell wall arabinogalactan and to other TMMs to form mAGP and TDM (trehalose dimycolate), respectively.

Reactions
- Malonyl-CoA + Acyl-carrier protein => Malonyl-[acyl-carrier protein]. Malonyl-CoA + Acyl-carrier protein <=> CoA + Malonyl-[acyl-carrier protein] (R01626, EC 2.3.1.39). Catalysed by [acyl-carrier-protein] S-malonyltransferase: M635_04925.
- Apo-[acyl-carrier protein] => Acyl-carrier protein. CoA + Apo-[acyl-carrier protein] <=> Adenosine 3',5'-bisphosphate + Acyl-carrier protein (R01625, EC 2.7.8.7). Catalysed by holo-[acyl-carrier protein] synthase: M635_02720.

Other genes on the map
- M635_02205: acyl carrier protein [K02078]
- M635_06550: acyl carrier protein [K02078]
